Biotin metabolism in Staphylococcus aureus subsp. aureus USA300
Subsystem of Staphylococcus_aureus_subsp._aureus_USA300_TCH1516_GCF_000017085.1 (wupeng1998/PEAR), a genome-scale metabolic model of Staphylococcus aureus subsp. aureus USA300. It holds 3 reactions and 3 genes.
The model file names no subsystems; reactions are grouped by the subsystem or pathway that their identifiers have in BiGG, VMH, KEGG or MetaCyc, so a group may be only a fragment of its pathway.

reaction | equation | compartment | EC | gene rule | PMID
R01078: dethiobiotin:sulfur sulfurtransferase | 2 e-, Electron + Sulfur donor, S-donor + 2 S-Adenosyl-L-methionine + Dethiobiotin + 2 H+ => Biotin + 2 5'-Deoxyadenosine + 2 L-Methionine | cytosol | - | WP_001046646.1 | -
R05145: Biotinyl-5'-AMP:apo-[carboxylase] ligase (AMP-forming) | Apo-[carboxylase], [Biotin carboxyl-carrier protein]-L-lysine + Biotinyl 5 AMP <=> AMP + Holo-[carboxylase] | cytosol | - | WP_000049919.1 | -
R10119: glutaryl-[acp]-methyl-ester:malonyl-[acyl-carrier protein] C-acyltransferase (decarboxylating) | Glutaryl-[acyl-carrier protein] methyl ester + Malonyl-[acyl-carrier protein] => Acyl carrier protein + 3-Ketopimeloyl-[acp] methyl ester, 3-Ketopimeloyl-[acyl-carrier protein] methyl ester + CO2 | cytosol | - | WP_000081237.1 | -

Genes: WP_001046646.1, WP_000049919.1, WP_000081237.1